A KEGG organism pathway
Organism: Dictyoglomus turgidum (Prokaryotes > Bacteria > Dictyoglomota > Dictyoglomus)
Genes are placed on KEGG's reference pathway by orthology. The organism may not use every step.
Only part of this genome's gene assignments is listed here.

## Reaction sequence 1
(1) Pyruvate => (S)-2-Acetolactate. (S)-2-Acetolactate + CO2 <=> 2 Pyruvate (R00226, EC 2.2.1.6). Catalysed by acetolactate synthase I/II/III large subunit: Dtur_1187; acetolactate synthase I/III small subunit: Dtur_1188.
(2) (S)-2-Acetolactate <=> 3-Hydroxy-3-methyl-2-oxobutanoic acid (R05071, EC 1.1.1.86). Catalysed by ketol-acid reductoisomerase: Dtur_1189.
(3) 3-Hydroxy-3-methyl-2-oxobutanoic acid => (R)-2,3-Dihydroxy-3-methylbutanoate. (R)-2,3-Dihydroxy-3-methylbutanoate + NADP+ <=> 3-Hydroxy-3-methyl-2-oxobutanoic acid + NADPH + H+ (R04440, EC 1.1.1.86). Catalysed by ketol-acid reductoisomerase: Dtur_1189.
Alternative to steps 2-3: (S)-2-Acetolactate => (R)-2,3-Dihydroxy-3-methylbutanoate. (R)-2,3-Dihydroxy-3-methylbutanoate + NADP+ <=> (S)-2-Acetolactate + NADPH + H+ (R04439, EC 1.1.1.86). Catalysed by ketol-acid reductoisomerase: Dtur_1189.
(4) (R)-2,3-Dihydroxy-3-methylbutanoate => 3-Methyl-2-oxobutanoic acid. (R)-2,3-Dihydroxy-3-methylbutanoate <=> 3-Methyl-2-oxobutanoic acid + H2O (R04441, EC 4.2.1.9). Catalysed by dihydroxy-acid dehydratase: Dtur_1755.
(5) 3-Methyl-2-oxobutanoic acid <=> L-Valine. L-Valine + 2-Oxoglutarate <=> 3-Methyl-2-oxobutanoic acid + L-Glutamate (R01214, EC 2.6.1.42). Catalysed by branched-chain amino acid aminotransferase: Dtur_1364.
(6) New starting compound: 2-Oxobutanoate => (S)-2-Aceto-2-hydroxybutanoate. Pyruvate + 2-Oxobutanoate <=> (S)-2-Aceto-2-hydroxybutanoate + CO2 (R08648, EC 2.2.1.6). Catalysed by acetolactate synthase I/II/III large subunit: Dtur_1187; acetolactate synthase I/III small subunit: Dtur_1188.
(7) (S)-2-Aceto-2-hydroxybutanoate <=> (R)-3-Hydroxy-3-methyl-2-oxopentanoate (R05069, EC 1.1.1.86). Catalysed by ketol-acid reductoisomerase: Dtur_1189.
(8) (R)-3-Hydroxy-3-methyl-2-oxopentanoate => (R)-2,3-Dihydroxy-3-methylpentanoate. (R)-2,3-Dihydroxy-3-methylpentanoate + NADP+ <=> (R)-3-Hydroxy-3-methyl-2-oxopentanoate + NADPH + H+ (R05068, EC 1.1.1.86). Catalysed by ketol-acid reductoisomerase: Dtur_1189.
(9) (R)-2,3-Dihydroxy-3-methylpentanoate => (S)-3-Methyl-2-oxopentanoic acid. (R)-2,3-Dihydroxy-3-methylpentanoate <=> (S)-3-Methyl-2-oxopentanoic acid + H2O (R05070, EC 4.2.1.9). Catalysed by dihydroxy-acid dehydratase: Dtur_1755.
(10) (S)-3-Methyl-2-oxopentanoic acid <=> L-Isoleucine. L-Isoleucine + 2-Oxoglutarate <=> (S)-3-Methyl-2-oxopentanoic acid + L-Glutamate (R02199, EC 2.6.1.42). Catalysed by branched-chain amino acid aminotransferase: Dtur_1364.

## Reaction sequence 2
(1) L-Aspartate => 4-Phospho-L-aspartate. ATP + L-Aspartate <=> ADP + 4-Phospho-L-aspartate (R00480, EC 2.7.2.4). Catalysed by aspartate kinase: Dtur_1370.
(2) 4-Phospho-L-aspartate => L-Aspartate 4-semialdehyde. L-Aspartate 4-semialdehyde + Orthophosphate + NADP+ <=> 4-Phospho-L-aspartate + NADPH + H+ (R02291, EC 1.2.1.11). Catalysed by aspartate-semialdehyde dehydrogenase: Dtur_1369.
(3) L-Aspartate 4-semialdehyde => (2S,4S)-4-Hydroxy-2,3,4,5-tetrahydrodipicolinate. L-Aspartate 4-semialdehyde + Pyruvate <=> (2S,4S)-4-Hydroxy-2,3,4,5-tetrahydrodipicolinate + H2O (R10147, EC 4.3.3.7). Catalysed by 4-hydroxy-tetrahydrodipicolinate synthase: Dtur_1149.
(4) (2S,4S)-4-Hydroxy-2,3,4,5-tetrahydrodipicolinate => 2,3,4,5-Tetrahydrodipicolinate. 2,3,4,5-Tetrahydrodipicolinate + NAD+ + H2O <=> (2S,4S)-4-Hydroxy-2,3,4,5-tetrahydrodipicolinate + NADH + H+ (R04198, EC 1.17.1.8). Catalysed by 4-hydroxy-tetrahydrodipicolinate reductase: Dtur_1148. Alternatively: 2,3,4,5-Tetrahydrodipicolinate + NADP+ + H2O <=> (2S,4S)-4-Hydroxy-2,3,4,5-tetrahydrodipicolinate + NADPH + H+ (R04199, EC 1.17.1.8). Catalysed by 4-hydroxy-tetrahydrodipicolinate reductase: Dtur_1148.
(5) 2,3,4,5-Tetrahydrodipicolinate => LL-2,6-Diaminoheptanedioate. LL-2,6-Diaminoheptanedioate + 2-Oxoglutarate <=> 2,3,4,5-Tetrahydrodipicolinate + L-Glutamate + H2O (R07613, EC 2.6.1.83). Catalysed by LL-diaminopimelate aminotransferase: Dtur_1080.
(6) LL-2,6-Diaminoheptanedioate <=> meso-2,6-Diaminoheptanedioate (R02735, EC 5.1.1.7). Catalysed by diaminopimelate epimerase: Dtur_0778.
(7) meso-2,6-Diaminoheptanedioate => L-Lysine. meso-2,6-Diaminoheptanedioate <=> L-Lysine + CO2 (R00451, EC 4.1.1.20). Catalysed by diaminopimelate decarboxylase: Dtur_1365.

## Reaction sequence 3
(1) 5-Phospho-alpha-D-ribose 1-diphosphate => 1-(5-Phospho-D-ribosyl)-ATP. 1-(5-Phospho-D-ribosyl)-ATP + Diphosphate <=> ATP + 5-Phospho-alpha-D-ribose 1-diphosphate (R01071, EC 2.4.2.17). Catalysed by ATP phosphoribosyltransferase: Dtur_1120; ATP phosphoribosyltransferase regulatory subunit: Dtur_1119.
(2) 1-(5-Phospho-D-ribosyl)-ATP => Phosphoribosyl-AMP. 1-(5-Phospho-D-ribosyl)-ATP + H2O <=> Phosphoribosyl-AMP + Diphosphate (R04035, EC 3.6.1.31). Catalysed by phosphoribosyl-AMP cyclohydrolase / phosphoribosyl-ATP pyrophosphohydrolase: Dtur_1127.
(3) Phosphoribosyl-AMP => 5-(5-Phospho-D-ribosylaminoformimino)-1-(5-phosphoribosyl)-imidazole-4-carboxamide. Phosphoribosyl-AMP + H2O <=> 5-(5-Phospho-D-ribosylaminoformimino)-1-(5-phosphoribosyl)-imidazole-4-carboxamide (R04037, EC 3.5.4.19). Catalysed by phosphoribosyl-AMP cyclohydrolase / phosphoribosyl-ATP pyrophosphohydrolase: Dtur_1127.
(4) 5-(5-Phospho-D-ribosylaminoformimino)-1-(5-phosphoribosyl)-imidazole-4-carboxamide <=> N-(5'-Phospho-D-1'-ribulosylformimino)-5-amino-1-(5''-phospho-D-ribosyl)-4-imidazolecarboxamide (R04640, EC 5.3.1.16). Catalysed by phosphoribosylformimino-5-aminoimidazole carboxamide ribotide isomerase: Dtur_1125.
(5) N-(5'-Phospho-D-1'-ribulosylformimino)-5-amino-1-(5''-phospho-D-ribosyl)-4-imidazolecarboxamide => D-erythro-1-(Imidazol-4-yl)glycerol 3-phosphate. N-(5'-Phospho-D-1'-ribulosylformimino)-5-amino-1-(5''-phospho-D-ribosyl)-4-imidazolecarboxamide + L-Glutamine <=> D-erythro-1-(Imidazol-4-yl)glycerol 3-phosphate + 1-(5'-Phosphoribosyl)-5-amino-4-imidazolecarboxamide + L-Glutamate (R04558, EC 4.3.2.10). Catalysed by imidazole glycerol-phosphate synthase subunit HisF: Dtur_1126; imidazole glycerol-phosphate synthase subunit HisH: Dtur_1124.
(6) D-erythro-1-(Imidazol-4-yl)glycerol 3-phosphate => 3-(Imidazol-4-yl)-2-oxopropyl phosphate. D-erythro-1-(Imidazol-4-yl)glycerol 3-phosphate <=> 3-(Imidazol-4-yl)-2-oxopropyl phosphate + H2O (R03457, EC 4.2.1.19). Catalysed by imidazoleglycerol-phosphate dehydratase: Dtur_1123.
(7) 3-(Imidazol-4-yl)-2-oxopropyl phosphate => L-Histidinol phosphate. L-Histidinol phosphate + 2-Oxoglutarate <=> 3-(Imidazol-4-yl)-2-oxopropyl phosphate + L-Glutamate (R03243, EC 2.6.1.9). Catalysed by histidinol-phosphate aminotransferase: Dtur_1122.
(8) L-Histidinol phosphate => L-Histidinol. L-Histidinol phosphate + H2O <=> L-Histidinol + Orthophosphate (R03013, EC 3.1.3.15). Catalysed by histidinol-phosphatase (PHP family): Dtur_0185.
(9) L-Histidinol => L-Histidinal. L-Histidinol + NAD+ <=> L-Histidinal + NADH + H+ (R03012, EC 1.1.1.23). Catalysed by histidinol dehydrogenase: Dtur_1121.
(10) L-Histidinal => L-Histidine. L-Histidinal + H2O + NAD+ <=> L-Histidine + NADH + H+ (R01163, EC 1.1.1.23). Catalysed by histidinol dehydrogenase: Dtur_1121.

## Reaction sequence 4
(1) Chorismate => Anthranilate. Chorismate + Ammonia <=> Anthranilate + Pyruvate + H2O (R00985, EC 4.1.3.27). Catalysed by anthranilate synthase component I: Dtur_0690; anthranilate synthase component II: Dtur_0691. Alternatively: Chorismate + L-Glutamine <=> Anthranilate + Pyruvate + L-Glutamate (R00986, EC 4.1.3.27). Catalysed by anthranilate synthase component I: Dtur_0690; anthranilate synthase component II: Dtur_0691.
(2) Anthranilate => N-(5-Phospho-D-ribosyl)anthranilate. N-(5-Phospho-D-ribosyl)anthranilate + Diphosphate <=> Anthranilate + 5-Phospho-alpha-D-ribose 1-diphosphate (R01073, EC 2.4.2.18). Catalysed by anthranilate phosphoribosyltransferase: Dtur_0692.
(3) N-(5-Phospho-D-ribosyl)anthranilate <=> 1-(2-Carboxyphenylamino)-1-deoxy-D-ribulose 5-phosphate (R03509, EC 5.3.1.24). Catalysed by phosphoribosylanthranilate isomerase: Dtur_0694; indole-3-glycerol phosphate synthase / phosphoribosylanthranilate isomerase: Dtur_0693.
(4) 1-(2-Carboxyphenylamino)-1-deoxy-D-ribulose 5-phosphate => Indoleglycerol phosphate. 1-(2-Carboxyphenylamino)-1-deoxy-D-ribulose 5-phosphate <=> Indoleglycerol phosphate + CO2 + H2O (R03508, EC 4.1.1.48). Catalysed by indole-3-glycerol phosphate synthase / phosphoribosylanthranilate isomerase: Dtur_0693.
(5) Indoleglycerol phosphate => L-Tryptophan. L-Serine + Indoleglycerol phosphate <=> L-Tryptophan + D-Glyceraldehyde 3-phosphate + H2O (R02722, EC 4.2.1.20). Catalysed by tryptophan synthase alpha chain: Dtur_0696; tryptophan synthase beta chain: Dtur_0695; tryptophan synthase beta chain: Dtur_1259.

## Reaction sequence 5
(1) Glycerone phosphate <=> D-Glyceraldehyde 3-phosphate. D-Glyceraldehyde 3-phosphate <=> Glycerone phosphate (R01015, EC 5.3.1.1). Catalysed by triosephosphate isomerase (TIM): Dtur_1133.
(2) D-Glyceraldehyde 3-phosphate <=> 3-Phospho-D-glyceroyl phosphate. D-Glyceraldehyde 3-phosphate + Orthophosphate + NAD+ <=> 3-Phospho-D-glyceroyl phosphate + NADH + H+ (R01061, EC 1.2.1.12). Catalysed by glyceraldehyde 3-phosphate dehydrogenase (phosphorylating): Dtur_1562.
(3) 3-Phospho-D-glyceroyl phosphate <=> 3-Phospho-D-glycerate. ATP + 3-Phospho-D-glycerate <=> ADP + 3-Phospho-D-glyceroyl phosphate (R01512, EC 2.7.2.3). Catalysed by phosphoglycerate kinase: Dtur_1131.
(4) 3-Phospho-D-glycerate <=> 2-Phospho-D-glycerate. 2-Phospho-D-glycerate <=> 3-Phospho-D-glycerate (R01518, EC 5.4.2.12). Catalysed by 2,3-bisphosphoglycerate-independent phosphoglycerate mutase: Dtur_0007.
(5) 2-Phospho-D-glycerate <=> Phosphoenolpyruvate. 2-Phospho-D-glycerate <=> Phosphoenolpyruvate + H2O (R00658, EC 4.2.1.11). Catalysed by enolase 1/2/3: Dtur_1424.
(6) Phosphoenolpyruvate => Pyruvate. ATP + Pyruvate <=> ADP + Phosphoenolpyruvate (R00200, EC 2.7.1.40). Catalysed by pyruvate kinase: Dtur_1796.

## Reaction sequence 6
(1) L-Aspartate => 4-Phospho-L-aspartate. Reaction R00480 (Dtur_1370), as in step 1 of reaction sequence 2.
(2) 4-Phospho-L-aspartate => L-Aspartate 4-semialdehyde. Reaction R02291 (Dtur_1369), as in step 2 of reaction sequence 2.
(3) L-Aspartate 4-semialdehyde => L-Homoserine. L-Homoserine + NAD+ <=> L-Aspartate 4-semialdehyde + NADH + H+ (R01773, EC 1.1.1.3). Catalysed by homoserine dehydrogenase: Dtur_1366. Alternatively: L-Homoserine + NADP+ <=> L-Aspartate 4-semialdehyde + NADPH + H+ (R01775, EC 1.1.1.3). Catalysed by homoserine dehydrogenase: Dtur_1366.
(4) L-Homoserine => O-Phospho-L-homoserine. ATP + L-Homoserine <=> ADP + O-Phospho-L-homoserine (R01771, EC 2.7.1.39). Catalysed by homoserine kinase: Dtur_1368.
(5) O-Phospho-L-homoserine => L-Threonine. O-Phospho-L-homoserine + H2O <=> L-Threonine + Orthophosphate (R01466, EC 4.2.3.1). Catalysed by threonine synthase: Dtur_1367.

## Reaction sequence 7
(1) L-Glutamate => N-Acetyl-L-glutamate. Acetyl-CoA + L-Glutamate <=> CoA + N-Acetyl-L-glutamate (R00259, EC 2.3.1.1). Catalysed by amino-acid N-acetyltransferase: Dtur_0949; glutamate N-acetyltransferase / amino-acid N-acetyltransferase: Dtur_1785.
(2) N-Acetyl-L-glutamate => N-Acetyl-L-glutamate 5-phosphate. ATP + N-Acetyl-L-glutamate <=> ADP + N-Acetyl-L-glutamate 5-phosphate (R02649, EC 2.7.2.8). Catalysed by acetylglutamate kinase: Dtur_1355.
(3) N-Acetyl-L-glutamate 5-phosphate => N-Acetyl-L-glutamate 5-semialdehyde. N-Acetyl-L-glutamate 5-semialdehyde + Orthophosphate + NADP+ <=> N-Acetyl-L-glutamate 5-phosphate + NADPH + H+ (R03443, EC 1.2.1.38). Catalysed by N-acetyl-gamma-glutamyl-phosphate reductase: Dtur_1786.
(4) N-Acetyl-L-glutamate 5-semialdehyde => N-Acetylornithine. N-Acetylornithine + 2-Oxoglutarate <=> N-Acetyl-L-glutamate 5-semialdehyde + L-Glutamate (R02283, EC 2.6.1.11). Catalysed by acetylornithine/N-succinyldiaminopimelate aminotransferase: Dtur_1784.
(5) N-Acetylornithine => L-Ornithine. N-Acetylornithine + L-Glutamate <=> L-Ornithine + N-Acetyl-L-glutamate (R02282, EC 2.3.1.35). Catalysed by glutamate N-acetyltransferase / amino-acid N-acetyltransferase: Dtur_1785.

## Reaction sequence 8
(1) D-Fructose 6-phosphate + D-Glyceraldehyde 3-phosphate <=> D-Erythrose 4-phosphate + D-Xylulose 5-phosphate (R01067, EC 2.2.1.1). Catalysed by transketolase: Dtur_0183.
(2) D-Erythrose 4-phosphate + D-Fructose 6-phosphate <=> Sedoheptulose 7-phosphate + D-Glyceraldehyde 3-phosphate. Sedoheptulose 7-phosphate + D-Glyceraldehyde 3-phosphate <=> D-Erythrose 4-phosphate + D-Fructose 6-phosphate (R08575, EC 2.2.1.2). Catalysed by transaldolase: Dtur_0485.
(3) Sedoheptulose 7-phosphate + D-Glyceraldehyde 3-phosphate <=> D-Ribose 5-phosphate + D-Xylulose 5-phosphate (R01641, EC 2.2.1.1). Catalysed by transketolase: Dtur_0183.
(4) D-Xylulose 5-phosphate <=> D-Ribulose 5-phosphate. D-Ribulose 5-phosphate <=> D-Xylulose 5-phosphate (R01529, EC 5.1.3.1). Catalysed by ribulose-phosphate 3-epimerase: Dtur_1434.
(5) D-Ribulose 5-phosphate <=> D-Ribose 5-phosphate. D-Ribose 5-phosphate <=> D-Ribulose 5-phosphate (R01056, EC 5.3.1.6). Catalysed by ribose 5-phosphate isomerase B: Dtur_0809.

## Reaction sequence 9
(1) L-Glutamate => L-Glutamyl 5-phosphate. ATP + L-Glutamate <=> ADP + L-Glutamyl 5-phosphate (R00239, EC 2.7.2.11). Catalysed by glutamate 5-kinase: Dtur_0834.
(2) L-Glutamyl 5-phosphate => L-Glutamate 5-semialdehyde. L-Glutamate 5-semialdehyde + Orthophosphate + NADP+ <=> L-Glutamyl 5-phosphate + NADPH + H+ (R03313, EC 1.2.1.41). Catalysed by glutamate-5-semialdehyde dehydrogenase: Dtur_1303.
(3) L-Glutamate 5-semialdehyde => (S)-1-Pyrroline-5-carboxylate. L-Glutamate 5-semialdehyde <=> (S)-1-Pyrroline-5-carboxylate + H2O (R03314). Non-enzymatic.
(4) (S)-1-Pyrroline-5-carboxylate => L-Proline. L-Proline + NADP+ <=> (S)-1-Pyrroline-5-carboxylate + NADPH + H+ (R01251, EC 1.5.1.2). Catalysed by pyrroline-5-carboxylate reductase: Dtur_1304.

## Reaction sequence 10
(1) Carbamoyl phosphate + L-Ornithine => L-Citrulline. Carbamoyl phosphate + L-Ornithine <=> Orthophosphate + L-Citrulline (R01398, EC 2.1.3.3). Catalysed by ornithine carbamoyltransferase: Dtur_1790.
(2) L-Citrulline + L-Aspartate => N-(L-Arginino)succinate. ATP + L-Citrulline + L-Aspartate <=> AMP + Diphosphate + N-(L-Arginino)succinate (R01954, EC 6.3.4.5). Catalysed by argininosuccinate synthase: Dtur_1787.
(3) N-(L-Arginino)succinate => L-Arginine + Fumarate. N-(L-Arginino)succinate <=> Fumarate + L-Arginine (R01086, EC 4.3.2.1). Catalysed by argininosuccinate lyase: Dtur_1781.

## Reaction sequence 11
(1) L-Serine => O-Acetyl-L-serine. L-Serine + Acetyl-CoA <=> O-Acetyl-L-serine + CoA (R00586, EC 2.3.1.30). Catalysed by serine O-acetyltransferase: Dtur_1260.
(2) O-Acetyl-L-serine + Hydrogen sulfide => L-Cysteine. O-Acetyl-L-serine + Hydrogen sulfide <=> L-Cysteine + Acetate (R00897, EC 2.5.1.47). Catalysed by cysteine synthase: Dtur_0030.

## Reaction sequence 12 (genes listed for only part of it)
(1) Phosphoenolpyruvate + D-Erythrose 4-phosphate => 2-Dehydro-3-deoxy-D-arabino-heptonate 7-phosphate. Phosphoenolpyruvate + D-Erythrose 4-phosphate + H2O <=> 2-Dehydro-3-deoxy-D-arabino-heptonate 7-phosphate + Orthophosphate (R01826, EC 2.5.1.54). Catalysed by 3-deoxy-7-phosphoheptulonate synthase: Dtur_1057.
(2) 2-Dehydro-3-deoxy-D-arabino-heptonate 7-phosphate => 3-Dehydroquinate. 2-Dehydro-3-deoxy-D-arabino-heptonate 7-phosphate <=> 3-Dehydroquinate + Orthophosphate (R03083, EC 4.2.3.4). Catalysed by 3-dehydroquinate synthase: Dtur_1056.
(3) 3-Dehydroquinate => 3-Dehydroshikimate. 3-Dehydroquinate <=> 3-Dehydroshikimate + H2O (R03084, EC 4.2.1.10). Catalysed by 3-dehydroquinate dehydratase II: Dtur_1456.
(4) 3-Dehydroshikimate => Shikimate. Reaction R02413.
(5) Shikimate => Shikimate 3-phosphate. ATP + Shikimate <=> ADP + Shikimate 3-phosphate (R02412, EC 2.7.1.71). Catalysed by shikimate kinase: Dtur_1457.
(6) Shikimate 3-phosphate => 5-O-(1-Carboxyvinyl)-3-phosphoshikimate. Phosphoenolpyruvate + Shikimate 3-phosphate <=> Orthophosphate + 5-O-(1-Carboxyvinyl)-3-phosphoshikimate (R03460, EC 2.5.1.19). Catalysed by 3-phosphoshikimate 1-carboxyvinyltransferase: Dtur_1059.
(7) 5-O-(1-Carboxyvinyl)-3-phosphoshikimate => Chorismate. 5-O-(1-Carboxyvinyl)-3-phosphoshikimate <=> Chorismate + Orthophosphate (R01714, EC 4.2.3.5). Catalysed by chorismate synthase: Dtur_1055.

## Reaction sequence 13
(1) Chorismate <=> Prephenate (R01715, EC 5.4.99.5). Catalysed by chorismate mutase / prephenate dehydratase: Dtur_1641.
(2) Prephenate => 3-(4-Hydroxyphenyl)pyruvate. Prephenate + NAD+ <=> 3-(4-Hydroxyphenyl)pyruvate + CO2 + NADH + H+ (R01728, EC 1.3.1.12). Catalysed by prephenate dehydrogenase: Dtur_1058.
(3) 3-(4-Hydroxyphenyl)pyruvate => L-Tyrosine. L-Tyrosine + 2-Oxoglutarate <=> 3-(4-Hydroxyphenyl)pyruvate + L-Glutamate (R00734, EC 2.6.1.9). Catalysed by histidinol-phosphate aminotransferase: Dtur_1122.

## Reaction sequence 14 (genes listed for only part of it)
(1) D-Ribulose 5-phosphate + Formaldehyde <=> D-arabino-Hex-3-ulose 6-phosphate. Reaction R05338.
(2) D-arabino-Hex-3-ulose 6-phosphate <=> D-Fructose 6-phosphate. Reaction R05339.
(3) D-Fructose 6-phosphate <=> D-Fructose 1,6-bisphosphate. ATP + D-Fructose 6-phosphate <=> ADP + D-Fructose 1,6-bisphosphate (R00756, EC 2.7.1.11). Catalysed by 6-phosphofructokinase 1: Dtur_1388; ATP-dependent phosphofructokinase / diphosphate-dependent phosphofructokinase: Dtur_1385.
(4) D-Fructose 1,6-bisphosphate <=> D-Glyceraldehyde 3-phosphate. D-Fructose 1,6-bisphosphate <=> Glycerone phosphate + D-Glyceraldehyde 3-phosphate (R01068, EC 4.1.2.13). Catalysed by fructose-bisphosphate aldolase, class II: Dtur_0035.

## Further reactions
N-Succinyl-2-L-amino-6-oxoheptanedioate => N-Succinyl-LL-2,6-diaminoheptanedioate. N-Succinyl-LL-2,6-diaminoheptanedioate + 2-Oxoglutarate <=> N-Succinyl-2-L-amino-6-oxoheptanedioate + L-Glutamate (R04475, EC 2.6.1.17). Catalysed by acetylornithine/N-succinyldiaminopimelate aminotransferase: Dtur_1784.
L-Homocysteine => L-Methionine. 5-Methyltetrahydrofolate + L-Homocysteine <=> Tetrahydrofolate + L-Methionine (R00946, EC 2.1.1.13). Catalysed by 5-methyltetrahydrofolate--homocysteine methyltransferase: Dtur_0073.
L-Threonine => 2-Oxobutanoate. L-Threonine <=> 2-Oxobutanoate + Ammonia (R00996, EC 4.3.1.19). Catalysed by threonine dehydratase: Dtur_1494.
L-Methionine => S-Adenosyl-L-methionine. Orthophosphate + Diphosphate + S-Adenosyl-L-methionine <=> ATP + L-Methionine + H2O (R00177, EC 2.5.1.6). Catalysed by S-adenosylmethionine synthetase: Dtur_0921.
(R)-2-Methylmalate => 2-Methylmaleate. (R)-2-Methylmalate <=> 2-Methylmaleate + H2O (R03896, EC 4.2.1.35). Catalysed by 3-isopropylmalate/(R)-2-methylmalate dehydratase large subunit: Dtur_1630.
2-Methylmaleate => D-erythro-3-Methylmalate. 2-Methylmaleate + H2O <=> D-erythro-3-Methylmalate (R03898, EC 4.2.1.35). Catalysed by 3-isopropylmalate/(R)-2-methylmalate dehydratase large subunit: Dtur_1630.
D-erythro-3-Methylmalate => 2-Oxobutanoate. 2-Oxobutanoate + CO2 + NADH + H+ <=> D-erythro-3-Methylmalate + NAD+ (R00994, EC 1.1.1.85). Catalysed by 3-isopropylmalate dehydrogenase: Dtur_1193.
3-Phospho-D-glycerate <=> 3-Phosphonooxypyruvate. 3-Phospho-D-glycerate + NAD+ <=> 3-Phosphonooxypyruvate + NADH + H+ (R01513, EC 1.1.1.95). Catalysed by D-3-phosphoglycerate dehydrogenase / 2-oxoglutarate reductase: Dtur_0039.
Prephenate => Phenylpyruvate. Prephenate <=> Phenylpyruvate + H2O + CO2 (R01373, EC 4.2.1.51). Catalysed by chorismate mutase / prephenate dehydratase: Dtur_1641.
Phenylpyruvate => L-Phenylalanine. L-Phenylalanine + 2-Oxoglutarate <=> Phenylpyruvate + L-Glutamate (R00694, EC 2.6.1.9). Catalysed by histidinol-phosphate aminotransferase: Dtur_1122.
Isocitrate => 2-Oxoglutarate. Isocitrate + NADP+ <=> 2-Oxoglutarate + CO2 + NADPH + H+ (R00267, EC 1.1.1.42). Catalysed by isocitrate dehydrogenase: Dtur_0212.
L-Arogenate => L-Phenylalanine. L-Arogenate <=> L-Phenylalanine + H2O + CO2 (R00691, EC 4.2.1.51). Catalysed by chorismate mutase / prephenate dehydratase: Dtur_1641.
D-Ribose 5-phosphate => 5-Phospho-alpha-D-ribose 1-diphosphate. ATP + D-Ribose 5-phosphate <=> AMP + 5-Phospho-alpha-D-ribose 1-diphosphate (R01049, EC 2.7.6.1). Catalysed by ribose-phosphate pyrophosphokinase: Dtur_0783.
3-Methyl-2-oxobutanoic acid => alpha-Isopropylmalate. alpha-Isopropylmalate + CoA <=> Acetyl-CoA + 3-Methyl-2-oxobutanoic acid + H2O (R01213, EC 2.3.3.13). Catalysed by 2-isopropylmalate synthase: Dtur_1190, Dtur_1194.
alpha-Isopropylmalate => (2R,3S)-3-Isopropylmalate. (2R,3S)-3-Isopropylmalate <=> alpha-Isopropylmalate (R10170, EC 4.2.1.33). Catalysed by 3-isopropylmalate/(R)-2-methylmalate dehydratase large subunit: Dtur_1630.
(2R,3S)-3-Isopropylmalate => 4-Methyl-2-oxopentanoate. (2R,3S)-3-Isopropylmalate + NAD+ <=> 4-Methyl-2-oxopentanoate + CO2 + NADH + H+ (R10052, EC 1.1.1.85). Catalysed by 3-isopropylmalate dehydrogenase: Dtur_1193.
L-Glutamate => L-Glutamine. ATP + L-Glutamate + Ammonia <=> ADP + Orthophosphate + L-Glutamine (R00253, EC 6.3.1.2). Catalysed by glutamine synthetase: Dtur_0180.
L-Glutamine => L-Glutamate. 2 L-Glutamate + NADP+ <=> L-Glutamine + 2-Oxoglutarate + NADPH + H+ (R00114, EC 1.4.1.13). Catalysed by glutamate synthase (NADPH) small chain: Dtur_1068.
L-Threonine <=> Glycine. L-Threonine <=> Glycine + Acetaldehyde (R00751, EC 4.1.2.48). Catalysed by threonine aldolase: Dtur_0449.
Glycine <=> L-Serine. 5,10-Methylenetetrahydrofolate + Glycine + H2O <=> Tetrahydrofolate + L-Serine (R00945, EC 2.1.2.1). Catalysed by glycine hydroxymethyltransferase: Dtur_0810.
L-Serine => Pyruvate. L-Serine <=> Pyruvate + Ammonia (R00220, EC 4.3.1.19). Catalysed by threonine dehydratase: Dtur_1494.
(S)-1-Pyrroline-5-carboxylate => L-Proline. L-Proline + NAD+ <=> (S)-1-Pyrroline-5-carboxylate + NADH + H+ (R01248, EC 1.5.1.2). Catalysed by pyrroline-5-carboxylate reductase: Dtur_1304.
O-Phospho-L-serine => L-Cysteine. O-Phospho-L-serine + Hydrogen sulfide <=> L-Cysteine + Orthophosphate (R07274, EC 2.5.1.47). Catalysed by cysteine synthase: Dtur_0030.
L-Histidinol => L-Histidine. L-Histidinol + 2 NAD+ + H2O <=> L-Histidine + 2 NADH + 2 H+ (R01158, EC 1.1.1.23). Catalysed by histidinol dehydrogenase: Dtur_1121.
L-Leucine <=> 4-Methyl-2-oxopentanoate. L-Leucine + 2-Oxoglutarate <=> 4-Methyl-2-oxopentanoate + L-Glutamate (R01090, EC 2.6.1.42). Catalysed by branched-chain amino acid aminotransferase: Dtur_1364.

The pathway described above: Biosynthesis of amino acids - Dictyoglomus turgidum
KEGG pathway dtu01230
Class: Pathway map

This map presents a modular architecture of the biosynthesis pathways of twenty amino acids, which may be viewed as consisting of the core part and its extensions. The core part is the KEGG module for conversion of three-carbon compounds from glyceraldehyde-3P to pyruvate, together with the pathways around serine and glycine. This KEGG module is the most conserved one in the KEGG MODULE database and is found in almost all the completely sequenced genomes. The extensions are the pathways containing the reaction modules RM001, RM033, RM032, and RM002 for biosynthesis of branched-chain amino acids (left) and basic amino acids (bottom), and the pathways for biosynthesis of histidine and aromatic amino acids (top right). It is interesting to note that the so-called essential amino acids that cannot be synthesized in human and other organisms generally appear in these extensions. Furthermore, the bottom extension of basic amino acids appears to be most divergent containing multiple pathways for lysine biosynthesis and multiple gene sets for arginine biosynthesis.

## Modules complete in this genome
Lysine biosynthesis, DAP aminotransferase pathway, aspartate => lysine (M00527)
Valine/isoleucine biosynthesis, pyruvate => valine / 2-oxobutanoate => isoleucine (M00019)
Cysteine biosynthesis, serine => cysteine (M00021)
Tryptophan biosynthesis, chorismate => tryptophan (M00023)
Histidine biosynthesis, PRPP => histidine (M00026)
Ornithine biosynthesis, glutamate => ornithine (M00028)
Glycolysis, core module involving three-carbon compounds (M00002)
PRPP biosynthesis, ribose-5P => PRPP (M00005)
Pentose phosphate pathway, non-oxidative phase, fructose-6P => ribose-5P (M00007)
Proline biosynthesis, glutamate => proline (M00015)
Threonine biosynthesis, aspartate => homoserine => threonine (M00018)
Isoleucine biosynthesis, threonine => 2-oxobutanoate => isoleucine (M00570)
Leucine biosynthesis, 2-oxoisovalerate => 2-oxoisocaproate (M00432)
Arginine biosynthesis, ornithine => arginine (M00844)
